Lactobacillus sakei strain FLEC01 (Tjmoutinho/Lactobacillus): Fatty acid elongation
Organism: Latilactobacillus sakei
6 reactions and 1 gene.
The model file names no subsystems; reactions are grouped by the subsystem or pathway that their identifiers have in BiGG, VMH, KEGG or MetaCyc, so a group may be only a fragment of its pathway.

- Acetyl-CoA + Hexanoyl-CoA ⇌ CoA + 3-Oxooctanoyl-CoA in the cytosol. Hexanoyl-CoA:acetyl-CoA C-acyltransferase (EC 2.3.1.16), encoded by 1599__SBML_DOTESBML_DOT__peg_._1503.
- Acetyl-CoA + Octanoyl-CoA ⇌ CoA + 3-Oxodecanoyl-CoA in the cytosol. Octanoyl-CoA:acetyl-CoA C-acyltransferase (EC 2.3.1.16), encoded by 1599__SBML_DOTESBML_DOT__peg_._1503.
- Acetyl-CoA + Myristoyl-CoA ⇌ CoA + 3-Oxopalmitoyl-CoA in the cytosol. myristoyl-CoA:acetylCoA C-myristoyltransferase (EC 2.3.1.155, 2.3.1.16), encoded by 1599__SBML_DOTESBML_DOT__peg_._1503.
- Acetyl-CoA + Decanoyl-CoA ⇌ CoA + 3-Oxododecanoyl-CoA in the cytosol. Decanoyl-CoA:acetyl-CoA C-acyltransferase (EC 2.3.1.16), encoded by 1599__SBML_DOTESBML_DOT__peg_._1503.
- Acetyl-CoA + Butyryl-CoA ⇌ CoA + 3-Oxohexanoyl-CoA in the cytosol. butanoyl-CoA:acetyl-CoA C-butanoyltransferase (EC 2.3.1.16, 2.3.1.9), encoded by 1599__SBML_DOTESBML_DOT__peg_._1503 or 1599__SBML_DOTESBML_DOT__peg_._1503.
- Acetyl-CoA + Lauroyl-CoA ⇌ CoA + 3-Oxotetradecanoyl-CoA in the cytosol. Lauroyl-CoA:acetyl-CoA C-acyltransferase (EC 2.3.1.16), encoded by 1599__SBML_DOTESBML_DOT__peg_._1503.